Pathway: Pyruvate metabolism - Mycobacterium tuberculosis variant bovis BCG Tokyo 172
KEGG pathway mbt00620
Organism: Mycobacterium tuberculosis variant bovis BCG Tokyo 172 (Prokaryotes > Bacteria > Actinomycetota > Mycobacterium)
The steps and any description are KEGG's general ones. This genome's genes are matched to them by orthology.
Class: Metabolism > Carbohydrate metabolism

[Pyruvate oxidation, pyruvate => acetyl-CoA (module M00307, complete in this genome)]
(1) Pyruvate + Thiamin diphosphate => 2-(alpha-Hydroxyethyl)thiamine diphosphate. Pyruvate + Thiamin diphosphate <=> 2-(alpha-Hydroxyethyl)thiamine diphosphate + CO2 (R00014, EC 1.2.4.1). Catalysed by pyruvate dehydrogenase E1 component: aceE (JTY_2252).
(2) 2-(alpha-Hydroxyethyl)thiamine diphosphate + Enzyme N6-(lipoyl)lysine <=> [Dihydrolipoyllysine-residue acetyltransferase] S-acetyldihydrolipoyllysine + Thiamin diphosphate (R03270, EC 1.2.4.1). Catalysed by pyruvate dehydrogenase E1 component: aceE.
(3) [Dihydrolipoyllysine-residue acetyltransferase] S-acetyldihydrolipoyllysine <=> Acetyl-CoA + Enzyme N6-(dihydrolipoyl)lysine. Acetyl-CoA + Enzyme N6-(dihydrolipoyl)lysine <=> CoA + [Dihydrolipoyllysine-residue acetyltransferase] S-acetyldihydrolipoyllysine (R02569, EC 2.3.1.12). Catalysed by pyruvate dehydrogenase E2 component (dihydrolipoyllysine-residue acetyltransferase): dlaT (JTY_2225).
* Alternative to steps 1-3: Pyruvate => Acetyl-CoA. Pyruvate + CoA + NAD+ <=> Acetyl-CoA + CO2 + NADH + H+ (R00209, EC 1.2.1.104). Catalysed by pyruvate dehydrogenase E1 component: aceE; dihydrolipoyl dehydrogenase: lpd (JTY_0472); pyruvate dehydrogenase E2 component (dihydrolipoyllysine-residue acetyltransferase): dlaT. Alternatively: 2 Reduced ferredoxin + Acetyl-CoA + CO2 + 2 H+ <=> 2 Oxidized ferredoxin + Pyruvate + CoA (R01196, EC 1.2.7.11). Catalysed by 2-oxoglutarate/2-oxoacid ferredoxin oxidoreductase subunit alpha: JTY_2469; 2-oxoglutarate/2-oxoacid ferredoxin oxidoreductase subunit beta: JTY_2468.
(4) Enzyme N6-(dihydrolipoyl)lysine <=> Enzyme N6-(lipoyl)lysine. Enzyme N6-(dihydrolipoyl)lysine + NAD+ <=> Enzyme N6-(lipoyl)lysine + NADH + H+ (R07618, EC 1.8.1.4). Catalysed by dihydrolipoyl dehydrogenase: lpd.

[Phosphate acetyltransferase-acetate kinase pathway, acetyl-CoA => acetate (module M00579, complete in this genome)]
(1) Acetyl-CoA <=> Acetyl phosphate. Acetyl-CoA + Orthophosphate <=> CoA + Acetyl phosphate (R00230, EC 2.3.1.8). Catalysed by phosphate acetyltransferase: pta (JTY_0417).
(2) Acetyl phosphate <=> Acetate. ATP + Acetate <=> ADP + Acetyl phosphate (R00315, EC 2.7.2.1). Catalysed by acetate kinase: ackA (JTY_0418).

[Further reactions]
* Pyruvate <=> Phosphoenolpyruvate. ATP + Pyruvate + Orthophosphate <=> AMP + Phosphoenolpyruvate + Diphosphate (R00206, EC 2.7.9.1). Catalysed by pyruvate, orthophosphate dikinase: ppdK (JTY_1161).
* Oxaloacetate <=> (S)-Malate. (S)-Malate + NAD+ <=> Oxaloacetate + NADH + H+ (R00342, EC 1.1.1.37). Catalysed by malate dehydrogenase: mdh (JTY_1275).
* Phosphoenolpyruvate => Pyruvate. ATP + Pyruvate <=> ADP + Phosphoenolpyruvate (R00200, EC 2.7.1.40). Catalysed by pyruvate kinase: pykA (JTY_1630).
* Acetyl phosphate => Acetate. Acetyl phosphate + H2O <=> Acetate + Orthophosphate (R00317, EC 3.6.1.7). Catalysed by acylphosphatase: acyP (JTY_2939).
* Acetyl-CoA => Acetoacetyl-CoA. 2 Acetyl-CoA <=> CoA + Acetoacetyl-CoA (R00238, EC 2.3.1.9). Catalysed by acetyl-CoA C-acetyltransferase: fadA2 (JTY_0250), fadA (JTY_0881), JTY_0936, fadA3 (JTY_1105), fadA4 (JTY_1359), JTY_1887, JTY_3588.
* Acetyl-CoA => (S)-Malate. (S)-Malate + CoA <=> Acetyl-CoA + H2O + Glyoxylate (R00472, EC 2.3.3.9). Catalysed by malate synthase: glcB (JTY_1856).
* (S)-Malate <=> Pyruvate. (S)-Malate + NAD+ <=> Pyruvate + CO2 + NADH + H+ (R00214, EC 1.1.1.38). Catalysed by malate dehydrogenase (oxaloacetate-decarboxylating): mez (JTY_2348).
* Pyruvate => Oxaloacetate. ATP + Pyruvate + HCO3- <=> ADP + Orthophosphate + Oxaloacetate (R00344, EC 6.4.1.1). Catalysed by pyruvate carboxylase: pca (JTY_2983).
* Acetyl-CoA => Malonyl-CoA. ATP + Acetyl-CoA + HCO3- <=> ADP + Orthophosphate + Malonyl-CoA (R00742, EC 6.4.1.2). Catalysed by acetyl-CoA carboxylase biotin carboxyl carrier protein: TB7.3_1 (JTY_3243); acetyl-CoA/propionyl-CoA/long-chain acyl-CoA carboxylase, biotin carboxylase, biotin carboxyl carrier protein: accA3 (JTY_3310); acetyl-CoA/propionyl-CoA carboxylase carboxyl transferase subunit: accD6 (JTY_2258).
* Acetyl-CoA => alpha-Isopropylmalate. alpha-Isopropylmalate + CoA <=> Acetyl-CoA + 3-Methyl-2-oxobutanoic acid + H2O (R01213, EC 2.3.3.13). Catalysed by 2-isopropylmalate synthase: leuA (JTY_3772).
* Phosphoenolpyruvate => Pyruvate. Nucleoside triphosphate + Pyruvate <=> NDP + Phosphoenolpyruvate (R02320, EC 2.7.1.40). Catalysed by pyruvate kinase: pykA.
* Oxaloacetate <=> Phosphoenolpyruvate. GTP + Oxaloacetate <=> GDP + Phosphoenolpyruvate + CO2 (R00431, EC 4.1.1.32). Catalysed by phosphoenolpyruvate carboxykinase (GTP): pckA (JTY_0217).
* Oxaloacetate <=> Phosphoenolpyruvate. ITP + Oxaloacetate <=> IDP + Phosphoenolpyruvate + CO2 (R00726, EC 4.1.1.32). Catalysed by phosphoenolpyruvate carboxykinase (GTP): pckA.
* (S)-Malate <=> Fumarate. (S)-Malate <=> Fumarate + H2O (R01082, EC 4.2.1.2). Catalysed by fumarate hydratase, class II: fumC (JTY_1131).
* Fumarate => Succinate. Quinone + Succinate <=> Hydroquinone + Fumarate (R02164, EC 1.3.5.1). Catalysed by succinate dehydrogenase flavoprotein subunit: frdA (JTY_1578); succinate dehydrogenase iron-sulfur subunit: frdB (JTY_1579); succinate dehydrogenase subunit C: frdC (JTY_1580); succinate dehydrogenase subunit D: frdD (JTY_1581).
* (S)-Malate <=> Oxaloacetate. (S)-Malate + FAD <=> Oxaloacetate + FADH2 (R01257, EC 1.1.5.4). Catalysed by malate dehydrogenase (quinone): mqo (JTY_2867).
* (S)-Lactate => Pyruvate. (S)-Lactate + 2 Ferricytochrome c <=> Pyruvate + 2 Ferrocytochrome c + 2 H+ (R00196, EC 1.1.2.3). Catalysed by L-lactate dehydrogenase (cytochrome): lldD2 (JTY_1892).
* Ethanol <=> Acetaldehyde. Ethanol + NADP+ <=> Acetaldehyde + NADPH + H+ (R00746, EC 1.1.1.2). Catalysed by alcohol dehydrogenase (NADP+): adhC (JTY_3064).
* Acetaldehyde <=> Acetyl-CoA. Acetaldehyde + CoA + NAD+ <=> Acetyl-CoA + NADH + H+ (R00228, EC 1.2.1.10). Catalysed by acetaldehyde dehydrogenase: JTY_3600.
* Acetaldehyde <=> Acetate. Acetaldehyde + NAD+ + H2O <=> Acetate + NADH + H+ (R00710, EC 1.2.1.3). Catalysed by aldehyde dehydrogenase (NAD+): JTY_0153, JTY_0228, aldA (JTY_0790).
* Acetaldehyde <=> Acetate. Acetaldehyde + NADP+ + H2O <=> Acetate + NADPH + H+ (R00711, EC 1.2.1.-). Catalysed by aldehyde dehydrogenase: JTY_0468.
* Ethanol <=> Acetaldehyde. Ethanol + NAD+ <=> Acetaldehyde + NADH + H+ (R00754, EC 1.1.1.1). Catalysed by S-(hydroxymethyl)glutathione dehydrogenase / alcohol dehydrogenase: adhB (JTY_0783); alcohol dehydrogenase, propanol-preferring: adhA (JTY_1882).
* (R)-S-Lactoylglutathione => (R)-Lactate. (R)-S-Lactoylglutathione + H2O <=> Glutathione + (R)-Lactate (R01736, EC 3.1.2.6). Catalysed by hydroxyacylglutathione hydrolase: JTY_2598.

[Modules complete in this genome]
* Phosphate acetyltransferase-acetate kinase pathway, acetyl-CoA => acetate (M00579)
* Pyruvate oxidation, pyruvate => acetyl-CoA (M00307)
